# Valine, leucine and isoleucine biosynthesis - Sulfitobacter sp. JL08
KEGG pathway suli00290
Organism: Sulfitobacter sp. JL08 (Prokaryotes > Bacteria > Alphaproteobacteria > Sulfitobacter)
Derived from the reference map by orthology, which does not show that the pathway is active here.
Class: Metabolism > Amino acid metabolism

Valine/isoleucine biosynthesis, pyruvate => valine / 2-oxobutanoate => isoleucine (module M00019, complete in this genome)
Step 1: Pyruvate => (S)-2-Acetolactate. (S)-2-Acetolactate + CO2 <=> 2 Pyruvate (R00226, EC 2.2.1.6). Catalysed by acetolactate synthase I/II/III large subunit: C1J05_12710, C1J05_16135, C1J05_16165, C1J05_12230; acetolactate synthase I/III small subunit: C1J05_12715.
Step 2: (S)-2-Acetolactate <=> 3-Hydroxy-3-methyl-2-oxobutanoic acid (R05071, EC 1.1.1.86). Catalysed by ketol-acid reductoisomerase: C1J05_05715.
Step 3: 3-Hydroxy-3-methyl-2-oxobutanoic acid <=> (R)-2,3-Dihydroxy-3-methylbutanoate. (R)-2,3-Dihydroxy-3-methylbutanoate + NADP+ <=> 3-Hydroxy-3-methyl-2-oxobutanoic acid + NADPH + H+ (R04440, EC 1.1.1.86). Catalysed by ketol-acid reductoisomerase: C1J05_05715.
* Alternative to steps 2-3: (S)-2-Acetolactate => (R)-2,3-Dihydroxy-3-methylbutanoate. (R)-2,3-Dihydroxy-3-methylbutanoate + NADP+ <=> (S)-2-Acetolactate + NADPH + H+ (R04439, EC 1.1.1.86). Catalysed by ketol-acid reductoisomerase: C1J05_05715.
Step 4: (R)-2,3-Dihydroxy-3-methylbutanoate => 3-Methyl-2-oxobutanoic acid. (R)-2,3-Dihydroxy-3-methylbutanoate <=> 3-Methyl-2-oxobutanoic acid + H2O (R04441, EC 4.2.1.9). Catalysed by dihydroxy-acid dehydratase: ilvD (C1J05_16530).
Step 5: 3-Methyl-2-oxobutanoic acid => L-Valine. L-Valine + 2-Oxoglutarate <=> 3-Methyl-2-oxobutanoic acid + L-Glutamate (R01214, EC 2.6.1.42). Catalysed by branched-chain amino acid aminotransferase: C1J05_17940, C1J05_20575, C1J05_19925.
Step 6: New starting compound: 2-Oxobutanoate => (S)-2-Aceto-2-hydroxybutanoate. Pyruvate + 2-Oxobutanoate <=> (S)-2-Aceto-2-hydroxybutanoate + CO2 (R08648, EC 2.2.1.6). Catalysed by acetolactate synthase I/II/III large subunit: C1J05_12710, C1J05_16135, C1J05_16165, C1J05_12230; acetolactate synthase I/III small subunit: C1J05_12715.
Step 7: (S)-2-Aceto-2-hydroxybutanoate <=> (R)-3-Hydroxy-3-methyl-2-oxopentanoate (R05069, EC 1.1.1.86). Catalysed by ketol-acid reductoisomerase: C1J05_05715.
Step 8: (R)-3-Hydroxy-3-methyl-2-oxopentanoate <=> (R)-2,3-Dihydroxy-3-methylpentanoate. (R)-2,3-Dihydroxy-3-methylpentanoate + NADP+ <=> (R)-3-Hydroxy-3-methyl-2-oxopentanoate + NADPH + H+ (R05068, EC 1.1.1.86). Catalysed by ketol-acid reductoisomerase: C1J05_05715.
Step 9: (R)-2,3-Dihydroxy-3-methylpentanoate => (S)-3-Methyl-2-oxopentanoic acid. (R)-2,3-Dihydroxy-3-methylpentanoate <=> (S)-3-Methyl-2-oxopentanoic acid + H2O (R05070, EC 4.2.1.9). Catalysed by dihydroxy-acid dehydratase: ilvD.
Step 10: (S)-3-Methyl-2-oxopentanoic acid => L-Isoleucine. L-Isoleucine + 2-Oxoglutarate <=> (S)-3-Methyl-2-oxopentanoic acid + L-Glutamate (R02199, EC 2.6.1.42). Catalysed by branched-chain amino acid aminotransferase: C1J05_17940, C1J05_20575, C1J05_19925.

Leucine biosynthesis, 2-oxoisovalerate => 2-oxoisocaproate (module M00432, complete in this genome)
Step 1: 3-Methyl-2-oxobutanoic acid + Acetyl-CoA => alpha-Isopropylmalate. alpha-Isopropylmalate + CoA <=> Acetyl-CoA + 3-Methyl-2-oxobutanoic acid + H2O (R01213, EC 2.3.3.13). Catalysed by 2-isopropylmalate synthase: C1J05_17660, C1J05_09190.
Step 2: alpha-Isopropylmalate <=> (2R,3S)-3-Isopropylmalate. alpha-Isopropylmalate <=> 2-Isopropylmaleate + H2O (R03968, EC 4.2.1.33). Catalysed by 3-isopropylmalate/(R)-2-methylmalate dehydratase large subunit: leuC (C1J05_00320); 3-isopropylmalate/(R)-2-methylmalate dehydratase small subunit: leuD (C1J05_00310). Then: (2R,3S)-3-Isopropylmalate <=> 2-Isopropylmaleate + H2O (R04001, EC 4.2.1.33). Catalysed by 3-isopropylmalate/(R)-2-methylmalate dehydratase large subunit: leuC; 3-isopropylmalate/(R)-2-methylmalate dehydratase small subunit: leuD.
Step 3: (2R,3S)-3-Isopropylmalate => 4-Methyl-2-oxopentanoate. (2R,3S)-3-Isopropylmalate + NAD+ <=> (2S)-2-Isopropyl-3-oxosuccinate + NADH + H+ (R04426, EC 1.1.1.85). Catalysed by 3-isopropylmalate dehydrogenase: leuB (C1J05_00295), C1J05_01775. Then: 4-Methyl-2-oxopentanoate + CO2 <=> (2S)-2-Isopropyl-3-oxosuccinate (R01652). Non-enzymatic.

Isoleucine biosynthesis, pyruvate => 2-oxobutanoate (module M00535, partly present)
Step 1: Pyruvate => (R)-2-Methylmalate. Reaction R07399. No gene is listed for this step.
Step 2: (R)-2-Methylmalate => 2-Methylmaleate. (R)-2-Methylmalate <=> 2-Methylmaleate + H2O (R03896, EC 4.2.1.35). Catalysed by 3-isopropylmalate/(R)-2-methylmalate dehydratase large subunit: leuC; 3-isopropylmalate/(R)-2-methylmalate dehydratase small subunit: leuD.
Step 3: 2-Methylmaleate => D-erythro-3-Methylmalate. 2-Methylmaleate + H2O <=> D-erythro-3-Methylmalate (R03898, EC 4.2.1.35). Catalysed by 3-isopropylmalate/(R)-2-methylmalate dehydratase large subunit: leuC; 3-isopropylmalate/(R)-2-methylmalate dehydratase small subunit: leuD.
Step 4: D-erythro-3-Methylmalate => 2-Oxobutanoate. 2-Oxobutanoate + CO2 + NADH + H+ <=> D-erythro-3-Methylmalate + NAD+ (R00994, EC 1.1.1.85). Catalysed by 3-isopropylmalate dehydrogenase: leuB, C1J05_01775.

Further reactions
* L-Threonine => 2-Oxobutanoate. L-Threonine <=> 2-Oxobutanoate + Ammonia (R00996, EC 4.3.1.19). Catalysed by threonine dehydratase: C1J05_03760, C1J05_06670, C1J05_20555, C1J05_15625, C1J05_07230.
* L-Leucine <=> 4-Methyl-2-oxopentanoate. L-Leucine + 2-Oxoglutarate <=> 4-Methyl-2-oxopentanoate + L-Glutamate (R01090, EC 2.6.1.42). Catalysed by branched-chain amino acid aminotransferase: C1J05_17940, C1J05_20575, C1J05_19925.

Modules complete in this genome
* Valine/isoleucine biosynthesis, pyruvate => valine / 2-oxobutanoate => isoleucine (M00019)
* Isoleucine biosynthesis, threonine => 2-oxobutanoate => isoleucine (M00570)
* Leucine biosynthesis, 2-oxoisovalerate => 2-oxoisocaproate (M00432)
